# Cardiolipin Biosynthesis CL(14:0/16:0/16:1(9Z)/18:1(9Z)) (SMP0082810, PW083828)

Organism: Caenorhabditis elegans
Category: Metabolite Pathway / Metabolic

## Reactions
1. NADH + Dihydroxyacetone phosphate + Hydrogen Ion => NAD + Glycerol 3-phosphate; catalysed by Glycerol-3-phosphate dehydrogenase [NAD(+)], cytoplasmic (gpdh-2)
2. Tetradecanoyl-CoA + Glycerol 3-phosphate => Coenzyme A + LPA(14:0/0:0); catalysed by Probable glycerol-3-phosphate acyltransferase, mitochondrial (acl-6)
3. Palmityl-CoA + LPA(14:0/0:0) => Coenzyme A + PA(14:0/16:0); catalysed by Putative 1-acyl-sn-glycerol-3-phosphate acyltransferase acl-1 (acl-1)
4. Transport: PA(14:0/16:0) [Mitochondrial Outer Membrane] => PA(14:0/16:0) [Mitochondrial Inner Membrane]
5. Cytidine triphosphate + PA(14:0/16:0) => CDP-DG(14:0/16:0) + Pyrophosphate; catalysed by Phosphatidate cytidylyltransferase (cdgs-1); EC 2.7.7.41
6. CDP-DG(14:0/16:0) + Glycerol 3-phosphate => PGP(14:0/16:0) + Cytidine monophosphate; catalysed by CDP-diacylglycerol--glycerol-3-phosphate 3-phosphatidyltransferase (pgs-1); EC 2.7.8.5
7. PGP(14:0/16:0) + Water => PG(14:0/16:0) + Phosphate; catalysed by Uncharacterized protein (F13D11.3)
8. PG(14:0/16:0) + CDP-DG(16:1(9Z)/18:1(9Z)) => Cytidine monophosphate + CL(14:0/16:0/16:1(9Z)/18:1(9Z)); catalysed by Probable cardiolipin synthase (CMP-forming) (crls-1)

## Linked pathways
Glycolysis via Dihydroxyacetone phosphate

## Proteins
Probable glycerol-3-phosphate dehydrogenase 2 (gpdh-2, P34517); Probable cardiolipin synthase (CMP-forming) (crls-1, O01916); Uncharacterized protein (F13D11.3, Q19388); CDP-diacylglycerol--glycerol-3-phosphate 3-phosphatidyltransferase (pgs-1, Q9BL79); Phosphatidate cytidylyltransferase (cdgs-1, P53439); Putative 1-acyl-sn-glycerol-3-phosphate acyltransferase acl-1 (acl-1, Q93841); Probable glycerol-3-phosphate acyltransferase, mitochondrial (acl-6, Q22949)

## Metabolites
CDP-DG(14:0/16:0); CDP-DG(16:1(9Z)/18:1(9Z)); CL(14:0/16:0/16:1(9Z)/18:1(9Z)); Coenzyme A; Cytidine monophosphate; Cytidine triphosphate; Dihydroxyacetone phosphate; Glycerol 3-phosphate; Hydrogen Ion; LPA(14:0/0:0); NAD; NADH; PA(14:0/16:0); PG(14:0/16:0); PGP(14:0/16:0); Palmityl-CoA; Phosphate; Pyrophosphate; Tetradecanoyl-CoA; Water

## Description
Cardiolipin (CL) is an important component of the inner mitochondrial membrane where it constitutes about 20% of the total lipid composition. It is essential for the optimal function of numerous enzymes that are involved in mitochondrial energy metabolism (Wikipedia). Cardiolipin biosynthesis occurs mainly in the mitochondria, but there also exists an alternative synthesis route for CDP-diacylglycerol that takes place in the endoplasmic reticulum. This second route may supplement this pathway. All membrane-localized enzymes are coloured dark green in the image. First, dihydroxyacetone phosphate (or glycerone phosphate) from glycolysis is used by the cytosolic enzyme glycerol-3-phosphate dehydrogenase [NAD(+)] to synthesize sn-glycerol 3-phosphate. Second, the mitochondrial outer membrane enzyme glycerol-3-phosphate acyltransferase esterifies an acyl-group to the sn-1 position of sn-glycerol 3-phosphate to form 1-acyl-sn-glycerol 3-phosphate (lysophosphatidic acid or LPA). Third, the enzyme 1-acyl-sn-glycerol-3-phosphate acyltransferase converts LPA into phosphatidic acid (PA or 1,2-diacyl-sn-glycerol 3-phosphate) by esterifying an acyl-group to the sn-2 position of the glycerol backbone. PA is then transferred to the inner mitochondrial membrane to continue cardiolipin synthesis. Fourth, magnesium-dependent phosphatidate cytidylyltransferase catalyzes the conversion of PA into CDP-diacylglycerol. Fifth, CDP-diacylglycerol--glycerol-3-phosphate 3-phosphatidyltransferase synthesizes phosphatidylglycerophosphate (PGP). Sixth, phosphatidylglycerophosphatase and protein-tyrosine phosphatase dephosphorylates PGP to form phosphatidylglycerol (PG). Last, cardiolipin synthase catalyzes the synthesis of cardiolipin by transferring a phosphatidyl group from a second CDP-diacylglycerol to PG.

## References
PMID 22409430, PMID 28978773, PMID 26121959, PMID 7906398, PMID 9851916, PMID 24449268